Cardiolipin Biosynthesis CL(14:0/16:0/18:1(9Z)/22:5(7Z,10Z,13Z,16Z,19Z)) (SMP0274183)

Organism: Mus musculus
Category: Metabolite Pathway / Metabolic

Summary
Cardiolipin (CL) is an important component of the inner mitochondrial membrane where it constitutes about 20% of the total lipid composition. It is essential for the optimal function of numerous enzymes that are involved in mitochondrial energy metabolism (Wikipedia). Cardiolipin biosynthesis occurs mainly in the mitochondria, but there also exists an alternative synthesis route for CDP-diacylglycerol that takes place in the endoplasmic reticulum. This second route may supplement this pathway. All membrane-localized enzymes are coloured dark green in the image. First, dihydroxyacetone phosphate (or glycerone phosphate) from glycolysis is used by the cytosolic enzyme glycerol-3-phosphate dehydrogenase [NAD(+)] to synthesize sn-glycerol 3-phosphate. Second, the mitochondrial outer membrane enzyme glycerol-3-phosphate acyltransferase esterifies an acyl-group to the sn-1 position of sn-glycerol 3-phosphate to form 1-acyl-sn-glycerol 3-phosphate (lysophosphatidic acid or LPA). Third, the enzyme 1-acyl-sn-glycerol-3-phosphate acyltransferase converts LPA into phosphatidic acid (PA or 1,2-diacyl-sn-glycerol 3-phosphate) by esterifying an acyl-group to the sn-2 position of the glycerol backbone. PA is then transferred to the inner mitochondrial membrane to continue cardiolipin synthesis. Fourth, magnesium-dependent phosphatidate cytidylyltransferase catalyzes the conversion of PA into CDP-diacylglycerol. Fifth, CDP-diacylglycerol--glycerol-3-phosphate 3-phosphatidyltransferase synthesizes phosphatidylglycerophosphate (PGP). Sixth, phosphatidylglycerophosphatase and protein-tyrosine phosphatase dephosphorylates PGP to form phosphatidylglycerol (PG). Last, cardiolipin synthase catalyzes the synthesis of cardiolipin by transferring a phosphatidyl group from a second CDP-diacylglycerol to PG. It requires a divalent metal cation cofactor.

Reactions among these elements
1. Dihydroxyacetone phosphate + NADH => Glycerol 3-phosphate + NAD; catalyst: Glycerol-3-phosphate dehydrogenase [NAD(+)], cytoplasmic (Gpd1)
2. CDP-DG(14:0/16:0) + Glycerol 3-phosphate => PGP(14:0/16:0) + Cytidine monophosphate; catalyst: CDP-diacylglycerol--glycerol-3-phosphate 3-phosphatidyltransferase, mitochondrial
3. Tetradecanoyl-CoA  + Glycerol 3-phosphate => Coenzyme A + LysoPA(14:0/0:0); catalyst: Glycerol-3-phosphate acyltransferase (Gpam), glycerol-3-phosphate acyltransferase

Proteins
Glycerol-3-phosphate dehydrogenase [NAD(+)], cytoplasmic (Gpd1, P13707); Glycerol-3-phosphate dehydrogenase [NAD(+)], cytoplasmic (Gpd1, Q5DTS5); 1-Acyl-sn-glycerol-3-phosphate acyltransferase epsilon (Agpat5, Q9D1E8); 1-acyl-sn-glycerol-3-phosphate acyltransferase epsilon (Agpat5, Q8CGN6); Phosphatidate cytidylyltransferase 2 (Cds2, Q99L43); Phosphatidate cytidylyltransferase 2 (Cds2, Q6NSU1); CDP-diacylglycerol--glycerol-3-phosphate 3-phosphatidyltransferase, mitochondrial (Pgs1, Q8BHF7); CDP-diacylglycerol--glycerol-3-phosphate 3-phosphatidyltransferase, mitochondrial (Pgs1, Q8R4R7); Phosphatidylglycerophosphatase and protein-tyrosine phosphatase 1 (Ptpmt1, Q66GT5); Phosphatidylglycerophosphatase and protein-tyrosine phosphatase 1 (Ptpmt1, Q9D622); Glycerol-3-phosphate acyltransferase; Cardiolipin synthase

Genes in the diagram
Gpam, Crls1

Metabolites
CDP-DG(14:0/16:0); CDP-DG(18:1(9Z)/22:5(7Z,10Z,13Z,16Z,19Z)); Coenzyme A; Cytidine monophosphate; Cytidine triphosphate; Dihydroxyacetone phosphate; Glycerol 3-phosphate; Hydrogen Ion; LysoPA(14:0/0:0); NAD; NADH; PA(14:0/16:0); PG(16:0/16:0); PGP(14:0/16:0); Phosphate; Pyrophosphate; Tetradecanoyl-CoA ; Water

References
PMID 3027100, PMID 3755721, PMID 3015943, PMID 1721057, PMID 16682971, PMID 16141072